One subsystem of Path2Models BMID000000142420, a genome-scale metabolic model of Synechococcus sp. PCC 7502: 6 reactions and 1 gene.
The model assigns no subsystems; reactions are grouped by the KEGG pathway of their KEGG reaction, so a group may be only a fragment of its pathway. Arrows are two-way because the pipeline did not curate directions.

- H2O + trans-dienelactone ⇌ H(+) + maleylacetate in the intracellular. 4-carboxymethylenebut-2-en-4-olide lactonohydrolase (EC 3.1.1.45), encoded by Syn7502_01864.
- H2O + 4-carboxylatomethylenebut-2-en-4-olide ⇌ H(+) + maleylacetate in the intracellular. 4-Carboxymethylenebut-2-en-4-olide lactonohydrolase (EC 3.1.1.45), encoded by Syn7502_01864.
- H2O + 2,5-dichloro-trans-dienelactone ⇌ H(+) + 2,5-dichloro-4-oxohex-2-enedioate(2-) in the intracellular. 4-carboxymethylenebut-2-en-4-olide lactonohydrolase (EC 3.1.1.45), encoded by Syn7502_01864.
- H2O + cis-2-chloro-4-carboxylatomethylenebut-2-en-1,4-olide ⇌ H(+) + 2-chloromaleylacetate in the intracellular. R05511 (EC 3.1.1.45), encoded by Syn7502_01864.
- H2O + protoanemonin ⇌ H(+) + cis-Acetylacrylate in the intracellular. Protoanemonin lactonohydrolase (EC 3.1.1.45), encoded by Syn7502_01864.
- H2O + 2,3,5-Trichlorodienelactone ⇌ H(+) + 2,3,5-trichloromaleylacetic acid in the intracellular. 2,3,5-trichlorodienelactone lactonohydrolase (EC 3.1.1.45), encoded by Syn7502_01864.

Subsystem: Chlorocyclohexane and chlorobenzene degradation